A KEGG organism pathway
Organism: Candidatus Mycobacterium wuenschmannii (Prokaryotes > Bacteria > Actinomycetota > Mycobacterium) (part 1 of 8)
Derived from the reference map by orthology, which does not show that the pathway is active here.

[Reaction sequence 1]
1) Acetyl-[acyl-carrier protein] + Malonyl-[acyl-carrier protein] <=> Acetoacetyl-[acp]. Acetyl-[acyl-carrier protein] + Malonyl-[acyl-carrier protein] <=> Acetoacetyl-[acp] + CO2 + Acyl-carrier protein (R04355, EC 2.3.1.-). Catalysed by fatty acid synthase, bacteria type: PT015_08960.
2) Acetoacetyl-[acp] <=> (3R)-3-Hydroxybutanoyl-[acyl-carrier protein]. (3R)-3-Hydroxybutanoyl-[acyl-carrier protein] + NADP+ <=> Acetoacetyl-[acp] + NADPH + H+ (R04533, EC 1.1.1.100, 2.3.1.-). Catalysed by 3-oxoacyl-[acyl-carrier protein] reductase: PT015_00560, fabG (PT015_09480), PT015_09870, PT015_10065, PT015_13255, PT015_14140, PT015_15085, PT015_15505, PT015_18580, PT015_19610, PT015_23095; fatty acid synthase, bacteria type: PT015_08960.
3) (3R)-3-Hydroxybutanoyl-[acyl-carrier protein] <=> But-2-enoyl-[acyl-carrier protein]. (3R)-3-Hydroxybutanoyl-[acyl-carrier protein] <=> But-2-enoyl-[acyl-carrier protein] + H2O (R04428, EC 2.3.1.-). Catalysed by fatty acid synthase, bacteria type: PT015_08960.
4) But-2-enoyl-[acyl-carrier protein] <=> Butyryl-[acp]. Butyryl-[acp] + NAD+ <=> But-2-enoyl-[acyl-carrier protein] + NADH + H+ (R04429, EC 1.3.1.9, 2.3.1.-). Catalysed by enoyl-[acyl-carrier protein] reductase II: PT015_17980; fatty acid synthase, bacteria type: PT015_08960.
5) Butyryl-[acp] + Malonyl-[acyl-carrier protein] <=> 3-Oxohexanoyl-[acp]. Butyryl-[acp] + Malonyl-[acyl-carrier protein] <=> 3-Oxohexanoyl-[acp] + CO2 + Acyl-carrier protein (R04952, EC 2.3.1.-). Catalysed by fatty acid synthase, bacteria type: PT015_08960.
6) 3-Oxohexanoyl-[acp] <=> (3R)-3-Hydroxyhexanoyl-[acyl-carrier protein]. (3R)-3-Hydroxyhexanoyl-[acyl-carrier protein] + NADP+ <=> 3-Oxohexanoyl-[acp] + NADPH + H+ (R04953, EC 1.1.1.100, 2.3.1.-). Catalysed by 3-oxoacyl-[acyl-carrier protein] reductase: PT015_00560, fabG, PT015_09870, PT015_10065, PT015_13255, PT015_14140, PT015_15085, PT015_15505, PT015_18580, PT015_19610, PT015_23095; fatty acid synthase, bacteria type: PT015_08960.
7) (3R)-3-Hydroxyhexanoyl-[acyl-carrier protein] <=> trans-Hex-2-enoyl-[acp]. (3R)-3-Hydroxyhexanoyl-[acyl-carrier protein] <=> trans-Hex-2-enoyl-[acp] + H2O (R04954, EC 2.3.1.-). Catalysed by fatty acid synthase, bacteria type: PT015_08960.
8) trans-Hex-2-enoyl-[acp] <=> Hexanoyl-[acp]. Hexanoyl-[acp] + NAD+ <=> trans-Hex-2-enoyl-[acp] + NADH + H+ (R04955, EC 1.3.1.9, 2.3.1.-). Catalysed by enoyl-[acyl-carrier protein] reductase II: PT015_17980; fatty acid synthase, bacteria type: PT015_08960.
9) Hexanoyl-[acp] + Malonyl-[acyl-carrier protein] <=> 3-Oxooctanoyl-[acp]. Hexanoyl-[acp] + Malonyl-[acyl-carrier protein] <=> 3-Oxooctanoyl-[acp] + CO2 + Acyl-carrier protein (R04957, EC 2.3.1.-). Catalysed by fatty acid synthase, bacteria type: PT015_08960.
10) 3-Oxooctanoyl-[acp] <=> (3R)-3-Hydroxyoctanoyl-[acyl-carrier protein]. (3R)-3-Hydroxyoctanoyl-[acyl-carrier protein] + NADP+ <=> 3-Oxooctanoyl-[acp] + NADPH + H+ (R04536, EC 1.1.1.100, 2.3.1.-). Catalysed by 3-oxoacyl-[acyl-carrier protein] reductase: PT015_00560, fabG, PT015_09870, PT015_10065, PT015_13255, PT015_14140, PT015_15085, PT015_15505, PT015_18580, PT015_19610, PT015_23095; fatty acid synthase, bacteria type: PT015_08960.
11) (3R)-3-Hydroxyoctanoyl-[acyl-carrier protein] <=> trans-Oct-2-enoyl-[acp]. (3R)-3-Hydroxyoctanoyl-[acyl-carrier protein] <=> trans-Oct-2-enoyl-[acp] + H2O (R04537, EC 2.3.1.-). Catalysed by fatty acid synthase, bacteria type: PT015_08960.
12) trans-Oct-2-enoyl-[acp] <=> Octanoyl-[acp]. Octanoyl-[acp] + NAD+ <=> trans-Oct-2-enoyl-[acp] + NADH + H+ (R04958, EC 1.3.1.9, 2.3.1.-). Catalysed by enoyl-[acyl-carrier protein] reductase II: PT015_17980; fatty acid synthase, bacteria type: PT015_08960.
13) Octanoyl-[acp] + Malonyl-[acyl-carrier protein] <=> 3-Oxodecanoyl-[acp]. Octanoyl-[acp] + Malonyl-[acyl-carrier protein] <=> 3-Oxodecanoyl-[acp] + CO2 + Acyl-carrier protein (R04960, EC 2.3.1.-). Catalysed by fatty acid synthase, bacteria type: PT015_08960.
14) 3-Oxodecanoyl-[acp] <=> (3R)-3-Hydroxydecanoyl-[acyl-carrier protein]. (3R)-3-Hydroxydecanoyl-[acyl-carrier protein] + NADP+ <=> 3-Oxodecanoyl-[acp] + NADPH (R04534, EC 1.1.1.100, 2.3.1.-). Catalysed by 3-oxoacyl-[acyl-carrier protein] reductase: PT015_00560, fabG, PT015_09870, PT015_10065, PT015_13255, PT015_14140, PT015_15085, PT015_15505, PT015_18580, PT015_19610, PT015_23095; fatty acid synthase, bacteria type: PT015_08960.
15) (3R)-3-Hydroxydecanoyl-[acyl-carrier protein] <=> trans-Dec-2-enoyl-[acp]. (3R)-3-Hydroxydecanoyl-[acyl-carrier protein] <=> trans-Dec-2-enoyl-[acp] + H2O (R04535, EC 2.3.1.-). Catalysed by fatty acid synthase, bacteria type: PT015_08960.
16) trans-Dec-2-enoyl-[acp] <=> Decanoyl-[acp]. Decanoyl-[acp] + NAD+ <=> trans-Dec-2-enoyl-[acp] + NADH + H+ (R04961, EC 1.3.1.9, 2.3.1.-). Catalysed by enoyl-[acyl-carrier protein] reductase II: PT015_17980; fatty acid synthase, bacteria type: PT015_08960.
17) Decanoyl-[acp] + Malonyl-[acyl-carrier protein] <=> 3-Oxododecanoyl-[acp]. Decanoyl-[acp] + Malonyl-[acyl-carrier protein] <=> 3-Oxododecanoyl-[acp] + CO2 + Acyl-carrier protein (R04963, EC 2.3.1.-). Catalysed by fatty acid synthase, bacteria type: PT015_08960.
18) 3-Oxododecanoyl-[acp] <=> (3R)-3-Hydroxydodecanoyl-[acyl-carrier protein]. (3R)-3-Hydroxydodecanoyl-[acyl-carrier protein] + NADP+ <=> 3-Oxododecanoyl-[acp] + NADPH + H+ (R04964, EC 1.1.1.100, 2.3.1.-). Catalysed by 3-oxoacyl-[acyl-carrier protein] reductase: PT015_00560, fabG, PT015_09870, PT015_10065, PT015_13255, PT015_14140, PT015_15085, PT015_15505, PT015_18580, PT015_19610, PT015_23095; fatty acid synthase, bacteria type: PT015_08960.
19) (3R)-3-Hydroxydodecanoyl-[acyl-carrier protein] <=> trans-Dodec-2-enoyl-[acp]. (3R)-3-Hydroxydodecanoyl-[acyl-carrier protein] <=> trans-Dodec-2-enoyl-[acp] + H2O (R04965, EC 2.3.1.-). Catalysed by fatty acid synthase, bacteria type: PT015_08960.
20) trans-Dodec-2-enoyl-[acp] <=> Dodecanoyl-[acyl-carrier protein]. Dodecanoyl-[acyl-carrier protein] + NAD+ <=> trans-Dodec-2-enoyl-[acp] + NADH + H+ (R04724, EC 1.3.1.9, 2.3.1.-). Catalysed by enoyl-[acyl-carrier protein] reductase II: PT015_17980; fatty acid synthase, bacteria type: PT015_08960.
21) Dodecanoyl-[acyl-carrier protein] + Malonyl-[acyl-carrier protein] <=> 3-Oxotetradecanoyl-[acp]. Dodecanoyl-[acyl-carrier protein] + Malonyl-[acyl-carrier protein] <=> 3-Oxotetradecanoyl-[acp] + CO2 + Acyl-carrier protein (R04726, EC 2.3.1.-). Catalysed by fatty acid synthase, bacteria type: PT015_08960.
22) 3-Oxotetradecanoyl-[acp] <=> (3R)-3-Hydroxytetradecanoyl-[acyl-carrier protein]. (3R)-3-Hydroxytetradecanoyl-[acyl-carrier protein] + NADP+ <=> 3-Oxotetradecanoyl-[acp] + NADPH + H+ (R04566, EC 1.1.1.100, 2.3.1.-). Catalysed by 3-oxoacyl-[acyl-carrier protein] reductase: PT015_00560, fabG, PT015_09870, PT015_10065, PT015_13255, PT015_14140, PT015_15085, PT015_15505, PT015_18580, PT015_19610, PT015_23095; fatty acid synthase, bacteria type: PT015_08960.
23) (3R)-3-Hydroxytetradecanoyl-[acyl-carrier protein] <=> trans-Tetradec-2-enoyl-[acp]. (3R)-3-Hydroxytetradecanoyl-[acyl-carrier protein] <=> trans-Tetradec-2-enoyl-[acp] + H2O (R04568, EC 2.3.1.-). Catalysed by fatty acid synthase, bacteria type: PT015_08960.
24) trans-Tetradec-2-enoyl-[acp] <=> Tetradecanoyl-[acp]. Tetradecanoyl-[acp] + NAD+ <=> trans-Tetradec-2-enoyl-[acp] + NADH + H+ (R04966, EC 1.3.1.9, 2.3.1.-). Catalysed by enoyl-[acyl-carrier protein] reductase II: PT015_17980; fatty acid synthase, bacteria type: PT015_08960.
25) Tetradecanoyl-[acp] + Malonyl-[acyl-carrier protein] <=> 3-Oxohexadecanoyl-[acp]. Tetradecanoyl-[acp] + Malonyl-[acyl-carrier protein] <=> 3-Oxohexadecanoyl-[acp] + CO2 + Acyl-carrier protein (R04968, EC 2.3.1.-). Catalysed by fatty acid synthase, bacteria type: PT015_08960.
26) 3-Oxohexadecanoyl-[acp] <=> (3R)-3-Hydroxypalmitoyl-[acyl-carrier protein]. (3R)-3-Hydroxypalmitoyl-[acyl-carrier protein] + NADP+ <=> 3-Oxohexadecanoyl-[acp] + NADPH + H+ (R04543, EC 1.1.1.100, 2.3.1.-). Catalysed by 3-oxoacyl-[acyl-carrier protein] reductase: PT015_00560, fabG, PT015_09870, PT015_10065, PT015_13255, PT015_14140, PT015_15085, PT015_15505, PT015_18580, PT015_19610, PT015_23095; fatty acid synthase, bacteria type: PT015_08960.
27) (3R)-3-Hydroxypalmitoyl-[acyl-carrier protein] <=> trans-Hexadec-2-enoyl-[acp]. (3R)-3-Hydroxypalmitoyl-[acyl-carrier protein] <=> trans-Hexadec-2-enoyl-[acp] + H2O (R04544, EC 2.3.1.-). Catalysed by fatty acid synthase, bacteria type: PT015_08960.
28) trans-Hexadec-2-enoyl-[acp] <=> Hexadecanoyl-[acp]. Hexadecanoyl-[acp] + NAD+ <=> trans-Hexadec-2-enoyl-[acp] + NADH + H+ (R04969, EC 1.3.1.9, 2.3.1.-). Catalysed by enoyl-[acyl-carrier protein] reductase II: PT015_17980; fatty acid synthase, bacteria type: PT015_08960.

[Reaction sequence 2 (genes listed for only part of it)]
1) Palmitoyl-CoA <=> trans-Hexadec-2-enoyl-CoA. Palmitoyl-CoA + FAD <=> trans-Hexadec-2-enoyl-CoA + FADH2 (R01279, EC 1.3.3.6, 1.3.8.7, 1.3.8.8). Catalysed by acyl-CoA oxidase: PT015_07810; acyl-CoA dehydrogenase: PT015_00050, PT015_00135, PT015_06165, PT015_12760, PT015_13280, PT015_14120, PT015_14145, PT015_16620, PT015_16680, PT015_17285, PT015_18565, PT015_18810, PT015_19000, PT015_24445; long-chain-acyl-CoA dehydrogenase: PT015_02620, PT015_13335, PT015_20380.
2) trans-Hexadec-2-enoyl-CoA <=> (S)-3-Hydroxyhexadecanoyl-CoA. (S)-3-Hydroxyhexadecanoyl-CoA <=> trans-Hexadec-2-enoyl-CoA + H2O (R04738, EC 4.2.1.17). Catalysed by enoyl-CoA hydratase: PT015_01000, PT015_04080, PT015_08855, PT015_11950; 3-hydroxyacyl-CoA dehydrogenase / enoyl-CoA hydratase / 3-hydroxybutyryl-CoA epimerase: PT015_13760.
3) (S)-3-Hydroxyhexadecanoyl-CoA <=> 3-Oxopalmitoyl-CoA. (S)-3-Hydroxyhexadecanoyl-CoA + NAD+ <=> 3-Oxopalmitoyl-CoA + NADH + H+ (R04737, EC 1.1.1.35). Catalysed by 3-hydroxyacyl-CoA dehydrogenase / enoyl-CoA hydratase / 3-hydroxybutyryl-CoA epimerase: PT015_13760.
4) 3-Oxopalmitoyl-CoA <=> Tetradecanoyl-CoA + Acetyl-CoA. Tetradecanoyl-CoA + Acetyl-CoA <=> CoA + 3-Oxopalmitoyl-CoA (R03991, EC 2.3.1.16). Catalysed by acetyl-CoA acyltransferase: PT015_02155, PT015_09335, PT015_11430, PT015_14125, PT015_18080, PT015_19975.
5) Tetradecanoyl-CoA <=> trans-Tetradec-2-enoyl-CoA. Tetradecanoyl-CoA + FAD <=> trans-Tetradec-2-enoyl-CoA + FADH2 (R03990, EC 1.3.3.6, 1.3.8.7, 1.3.8.8). Catalysed by acyl-CoA oxidase: PT015_07810; acyl-CoA dehydrogenase: PT015_00050, PT015_00135, PT015_06165, PT015_12760, PT015_13280, PT015_14120, PT015_14145, PT015_16620, PT015_16680, PT015_17285, PT015_18565, PT015_18810, PT015_19000, PT015_24445; long-chain-acyl-CoA dehydrogenase: PT015_02620, PT015_13335, PT015_20380.
6) trans-Tetradec-2-enoyl-CoA <=> (S)-3-Hydroxytetradecanoyl-CoA. (S)-3-Hydroxytetradecanoyl-CoA <=> trans-Tetradec-2-enoyl-CoA + H2O (R04740, EC 4.2.1.17). Catalysed by enoyl-CoA hydratase: PT015_01000, PT015_04080, PT015_08855, PT015_11950; 3-hydroxyacyl-CoA dehydrogenase / enoyl-CoA hydratase / 3-hydroxybutyryl-CoA epimerase: PT015_13760.
7) (S)-3-Hydroxytetradecanoyl-CoA <=> 3-Oxotetradecanoyl-CoA. (S)-3-Hydroxytetradecanoyl-CoA + NAD+ <=> 3-Oxotetradecanoyl-CoA + NADH (R04739, EC 1.1.1.35). Catalysed by 3-hydroxyacyl-CoA dehydrogenase / enoyl-CoA hydratase / 3-hydroxybutyryl-CoA epimerase: PT015_13760.
8) 3-Oxotetradecanoyl-CoA <=> Lauroyl-CoA + Acetyl-CoA. Lauroyl-CoA + Acetyl-CoA <=> CoA + 3-Oxotetradecanoyl-CoA (R03858, EC 2.3.1.16). Catalysed by acetyl-CoA acyltransferase: PT015_02155, PT015_09335, PT015_11430, PT015_14125, PT015_18080, PT015_19975.
9) Lauroyl-CoA <=> 2-trans-Dodecenoyl-CoA. Lauroyl-CoA + FAD <=> 2-trans-Dodecenoyl-CoA + FADH2 (R03857, EC 1.3.3.6, 1.3.8.7, 1.3.8.8). Catalysed by acyl-CoA oxidase: PT015_07810; acyl-CoA dehydrogenase: PT015_00050, PT015_00135, PT015_06165, PT015_12760, PT015_13280, PT015_14120, PT015_14145, PT015_16620, PT015_16680, PT015_17285, PT015_18565, PT015_18810, PT015_19000, PT015_24445; long-chain-acyl-CoA dehydrogenase: PT015_02620, PT015_13335, PT015_20380.
10) 2-trans-Dodecenoyl-CoA <=> (S)-3-Hydroxydodecanoyl-CoA. (S)-3-Hydroxydodecanoyl-CoA <=> 2-trans-Dodecenoyl-CoA + H2O (R04170, EC 4.2.1.17). Catalysed by enoyl-CoA hydratase: PT015_01000, PT015_04080, PT015_08855, PT015_11950; 3-hydroxyacyl-CoA dehydrogenase / enoyl-CoA hydratase / 3-hydroxybutyryl-CoA epimerase: PT015_13760.
11) (S)-3-Hydroxydodecanoyl-CoA <=> 3-Oxododecanoyl-CoA. (S)-3-Hydroxydodecanoyl-CoA + NAD+ <=> 3-Oxododecanoyl-CoA + NADH + H+ (R04741, EC 1.1.1.35). Catalysed by 3-hydroxyacyl-CoA dehydrogenase / enoyl-CoA hydratase / 3-hydroxybutyryl-CoA epimerase: PT015_13760.
12) 3-Oxododecanoyl-CoA <=> Decanoyl-CoA + Acetyl-CoA. Decanoyl-CoA + Acetyl-CoA <=> CoA + 3-Oxododecanoyl-CoA (R04742, EC 2.3.1.16). Catalysed by acetyl-CoA acyltransferase: PT015_02155, PT015_09335, PT015_11430, PT015_14125, PT015_18080, PT015_19975.
13) Decanoyl-CoA <=> trans-Dec-2-enoyl-CoA. Decanoyl-CoA + FAD <=> trans-Dec-2-enoyl-CoA + FADH2 (R04754, EC 1.3.3.6, 1.3.8.7, 1.3.8.8). Catalysed by acyl-CoA oxidase: PT015_07810; acyl-CoA dehydrogenase: PT015_00050, PT015_00135, PT015_06165, PT015_12760, PT015_13280, PT015_14120, PT015_14145, PT015_16620, PT015_16680, PT015_17285, PT015_18565, PT015_18810, PT015_19000, PT015_24445; long-chain-acyl-CoA dehydrogenase: PT015_02620, PT015_13335, PT015_20380.
14) trans-Dec-2-enoyl-CoA <=> (S)-Hydroxydecanoyl-CoA. (S)-Hydroxydecanoyl-CoA <=> trans-Dec-2-enoyl-CoA + H2O (R04744, EC 4.2.1.17). Catalysed by enoyl-CoA hydratase: PT015_01000, PT015_04080, PT015_08855, PT015_11950; 3-hydroxyacyl-CoA dehydrogenase / enoyl-CoA hydratase / 3-hydroxybutyryl-CoA epimerase: PT015_13760.
15) (S)-Hydroxydecanoyl-CoA <=> 3-Oxodecanoyl-CoA. Reaction R04743. No gene is listed for this step.
16) 3-Oxodecanoyl-CoA <=> Octanoyl-CoA + Acetyl-CoA. Octanoyl-CoA + Acetyl-CoA <=> CoA + 3-Oxodecanoyl-CoA (R03778, EC 2.3.1.16). Catalysed by acetyl-CoA acyltransferase: PT015_02155, PT015_09335, PT015_11430, PT015_14125, PT015_18080, PT015_19975.
17) Octanoyl-CoA <=> trans-Oct-2-enoyl-CoA. Octanoyl-CoA + FAD <=> trans-Oct-2-enoyl-CoA + FADH2 (R03777, EC 1.3.3.6, 1.3.8.7, 1.3.8.8). Catalysed by acyl-CoA oxidase: PT015_07810; acyl-CoA dehydrogenase: PT015_00050, PT015_00135, PT015_06165, PT015_12760, PT015_13280, PT015_14120, PT015_14145, PT015_16620, PT015_16680, PT015_17285, PT015_18565, PT015_18810, PT015_19000, PT015_24445; long-chain-acyl-CoA dehydrogenase: PT015_02620, PT015_13335, PT015_20380.
18) trans-Oct-2-enoyl-CoA <=> (S)-3-Hydroxyoctanoyl-CoA. (S)-3-Hydroxyoctanoyl-CoA <=> trans-Oct-2-enoyl-CoA + H2O (R04746, EC 4.2.1.17). Catalysed by enoyl-CoA hydratase: PT015_01000, PT015_04080, PT015_08855, PT015_11950; 3-hydroxyacyl-CoA dehydrogenase / enoyl-CoA hydratase / 3-hydroxybutyryl-CoA epimerase: PT015_13760.
19) (S)-3-Hydroxyoctanoyl-CoA <=> 3-Oxooctanoyl-CoA. (S)-3-Hydroxyoctanoyl-CoA + NAD+ <=> 3-Oxooctanoyl-CoA + NADH + H+ (R04745, EC 1.1.1.35). Catalysed by 3-hydroxyacyl-CoA dehydrogenase / enoyl-CoA hydratase / 3-hydroxybutyryl-CoA epimerase: PT015_13760.
20) 3-Oxooctanoyl-CoA <=> Hexanoyl-CoA + Acetyl-CoA. Hexanoyl-CoA + Acetyl-CoA <=> CoA + 3-Oxooctanoyl-CoA (R04747, EC 2.3.1.16). Catalysed by acetyl-CoA acyltransferase: PT015_02155, PT015_09335, PT015_11430, PT015_14125, PT015_18080, PT015_19975.
21) Hexanoyl-CoA <=> trans-Hex-2-enoyl-CoA. Hexanoyl-CoA + FAD <=> trans-Hex-2-enoyl-CoA + FADH2 (R04751, EC 1.3.3.6, 1.3.8.7, 1.3.8.8). Catalysed by acyl-CoA oxidase: PT015_07810; acyl-CoA dehydrogenase: PT015_00050, PT015_00135, PT015_06165, PT015_12760, PT015_13280, PT015_14120, PT015_14145, PT015_16620, PT015_16680, PT015_17285, PT015_18565, PT015_18810, PT015_19000, PT015_24445; long-chain-acyl-CoA dehydrogenase: PT015_02620, PT015_13335, PT015_20380.
22) trans-Hex-2-enoyl-CoA <=> (S)-Hydroxyhexanoyl-CoA. (S)-Hydroxyhexanoyl-CoA <=> trans-Hex-2-enoyl-CoA + H2O (R04749, EC 4.2.1.17). Catalysed by enoyl-CoA hydratase: PT015_01000, PT015_04080, PT015_08855, PT015_11950; 3-hydroxyacyl-CoA dehydrogenase / enoyl-CoA hydratase / 3-hydroxybutyryl-CoA epimerase: PT015_13760.
23) (S)-Hydroxyhexanoyl-CoA <=> 3-Oxohexanoyl-CoA. (S)-Hydroxyhexanoyl-CoA + NAD+ <=> 3-Oxohexanoyl-CoA + NADH + H+ (R04748, EC 1.1.1.35). Catalysed by 3-hydroxyacyl-CoA dehydrogenase / enoyl-CoA hydratase / 3-hydroxybutyryl-CoA epimerase: PT015_13760.
24) 3-Oxohexanoyl-CoA <=> Butanoyl-CoA + Acetyl-CoA. Acetyl-CoA + Butanoyl-CoA <=> CoA + 3-Oxohexanoyl-CoA (R01177, EC 2.3.1.16, 2.3.1.9). Catalysed by acetyl-CoA C-acetyltransferase: PT015_05830, PT015_06105, PT015_09475, PT015_09670, PT015_11930, PT015_12865, PT015_13420, PT015_13510, PT015_13765, PT015_14870, PT015_15300, PT015_15410, PT015_15495, PT015_19615; acetyl-CoA acyltransferase: PT015_02155, PT015_09335, PT015_11430, PT015_14125, PT015_18080, PT015_19975.
25) Butanoyl-CoA <=> Crotonoyl-CoA. Butanoyl-CoA + FAD <=> FADH2 + Crotonoyl-CoA (R01175, EC 1.3.3.6, 1.3.8.7). Catalysed by acyl-CoA oxidase: PT015_07810; acyl-CoA dehydrogenase: PT015_00050, PT015_00135, PT015_06165, PT015_12760, PT015_13280, PT015_14120, PT015_14145, PT015_16620, PT015_16680, PT015_17285, PT015_18565, PT015_18810, PT015_19000, PT015_24445.
26) Crotonoyl-CoA <=> (S)-3-Hydroxybutanoyl-CoA. (S)-3-Hydroxybutanoyl-CoA <=> Crotonoyl-CoA + H2O (R03026, EC 4.2.1.17). Catalysed by enoyl-CoA hydratase: PT015_01000, PT015_04080, PT015_08855, PT015_11950; 3-hydroxyacyl-CoA dehydrogenase / enoyl-CoA hydratase / 3-hydroxybutyryl-CoA epimerase: PT015_13760.
27) (S)-3-Hydroxybutanoyl-CoA <=> Acetoacetyl-CoA. (S)-3-Hydroxybutanoyl-CoA + NAD+ <=> Acetoacetyl-CoA + NADH + H+ (R01975, EC 1.1.1.35). Catalysed by 3-hydroxyacyl-CoA dehydrogenase / enoyl-CoA hydratase / 3-hydroxybutyryl-CoA epimerase: PT015_13760.
28) Acetoacetyl-CoA <=> Acetyl-CoA. 2 Acetyl-CoA <=> CoA + Acetoacetyl-CoA (R00238, EC 2.3.1.16, 2.3.1.9). Catalysed by acetyl-CoA C-acetyltransferase: PT015_05830, PT015_06105, PT015_09475, PT015_09670, PT015_11930, PT015_12865, PT015_13420, PT015_13510, PT015_13765, PT015_14870, PT015_15300, PT015_15410, PT015_15495, PT015_19615; acetyl-CoA acyltransferase: PT015_02155, PT015_09335, PT015_11430, PT015_14125, PT015_18080, PT015_19975.

[Reaction sequence 3]
1) Acetyl-CoA + Oxaloacetate <=> Citrate. Citrate + CoA <=> Acetyl-CoA + H2O + Oxaloacetate (R00351, EC 2.3.3.1). Catalysed by citrate synthase: PT015_11565, PT015_13585, PT015_13600.
2) Citrate <=> Isocitrate. Citrate <=> cis-Aconitate + H2O (R01325, EC 4.2.1.3). Catalysed by aconitate hydratase: PT015_03715, acnA (PT015_04100). Then: Isocitrate <=> cis-Aconitate + H2O (R01900, EC 4.2.1.3). Catalysed by aconitate hydratase: PT015_03715, acnA. Alternatively: Citrate <=> Isocitrate (R01324, EC 4.2.1.3). Catalysed by aconitate hydratase: PT015_03715, acnA.
3) Isocitrate <=> 2-Oxoglutarate. Isocitrate + NADP+ <=> Oxalosuccinate + NADPH + H+ (R01899, EC 1.1.1.42). Catalysed by isocitrate dehydrogenase: PT015_23365. Then: Oxalosuccinate <=> 2-Oxoglutarate + CO2 (R00268, EC 1.1.1.42). Catalysed by isocitrate dehydrogenase: PT015_23365. Alternatively: Isocitrate + NADP+ <=> 2-Oxoglutarate + CO2 + NADPH + H+ (R00267, EC 1.1.1.42). Catalysed by isocitrate dehydrogenase: PT015_23365.
4) 2-Oxoglutarate + Enzyme N6-(lipoyl)lysine => [Dihydrolipoyllysine-residue succinyltransferase] S-succinyldihydrolipoyllysine. 2-Oxoglutarate + Thiamin diphosphate <=> 3-Carboxy-1-hydroxypropyl-ThPP + CO2 (R00621, EC 1.2.4.2). Catalysed by multifunctional 2-oxoglutarate metabolism enzyme: PT015_10680. Then: 3-Carboxy-1-hydroxypropyl-ThPP + Enzyme N6-(lipoyl)lysine <=> [Dihydrolipoyllysine-residue succinyltransferase] S-succinyldihydrolipoyllysine + Thiamin diphosphate (R03316, EC 1.2.4.2). Catalysed by multifunctional 2-oxoglutarate metabolism enzyme: PT015_10680. Alternatively: 2-Oxoglutarate + Enzyme N6-(lipoyl)lysine <=> [Dihydrolipoyllysine-residue succinyltransferase] S-succinyldihydrolipoyllysine + CO2 (R01700, EC 1.2.4.2). Catalysed by multifunctional 2-oxoglutarate metabolism enzyme: PT015_10680.
5) [Dihydrolipoyllysine-residue succinyltransferase] S-succinyldihydrolipoyllysine => Succinyl-CoA + Enzyme N6-(dihydrolipoyl)lysine. Succinyl-CoA + Enzyme N6-(dihydrolipoyl)lysine <=> CoA + [Dihydrolipoyllysine-residue succinyltransferase] S-succinyldihydrolipoyllysine (R02570, EC 2.3.1.61). Catalysed by multifunctional 2-oxoglutarate metabolism enzyme: PT015_10680.
6) Enzyme N6-(dihydrolipoyl)lysine <=> Enzyme N6-(lipoyl)lysine. Enzyme N6-(dihydrolipoyl)lysine + NAD+ <=> Enzyme N6-(lipoyl)lysine + NADH + H+ (R07618, EC 1.8.1.4). Catalysed by dihydrolipoyl dehydrogenase: lpdA (PT015_20950).
Alternative to steps 4-5: 2-Oxoglutarate <=> Succinyl-CoA. 2 Reduced ferredoxin + Succinyl-CoA + CO2 + 2 H+ <=> 2 Oxidized ferredoxin + 2-Oxoglutarate + CoA (R01197, EC 1.2.7.11, 1.2.7.3). Catalysed by 2-oxoglutarate/2-oxoacid ferredoxin oxidoreductase subunit alpha: PT015_08690; 2-oxoglutarate/2-oxoacid ferredoxin oxidoreductase subunit beta: PT015_08685.
7) Succinyl-CoA <=> Succinate. ATP + Succinate + CoA <=> ADP + Orthophosphate + Succinyl-CoA (R00405, EC 6.2.1.5). Catalysed by succinyl-CoA synthetase alpha subunit: sucD (PT015_12870); succinyl-CoA synthetase beta subunit: sucC (PT015_12875).
8) Succinate <=> Fumarate. Quinone + Succinate <=> Hydroquinone + Fumarate (R02164, EC 1.3.5.1). Catalysed by succinate dehydrogenase flavoprotein subunit: PT015_19640, sdhA (PT015_23470); succinate dehydrogenase iron-sulfur subunit: PT015_19635, PT015_23465; succinate dehydrogenase cytochrome b subunit: sdhC (PT015_23480); succinate dehydrogenase membrane anchor subunit: PT015_23475.
9) Fumarate <=> (S)-Malate. (S)-Malate <=> Fumarate + H2O (R01082, EC 4.2.1.2). Catalysed by fumarate hydratase, class II: PT015_11800.
10) (S)-Malate <=> Oxaloacetate. (S)-Malate + NAD+ <=> Oxaloacetate + NADH + H+ (R00342, EC 1.1.1.37). Catalysed by malate dehydrogenase: PT015_10875. Alternatively: (S)-Malate + Quinone <=> Oxaloacetate + Hydroquinone (R00361, EC 1.1.5.4). Catalysed by malate dehydrogenase (quinone): mqo (PT015_02030).

[Reaction sequence 4]
1) 5-Phospho-alpha-D-ribose 1-diphosphate + L-Glutamine <=> 5-Phosphoribosylamine. 5-Phosphoribosylamine + Diphosphate + L-Glutamate <=> L-Glutamine + 5-Phospho-alpha-D-ribose 1-diphosphate + H2O (R01072, EC 2.4.2.14). Catalysed by amidophosphoribosyltransferase: purF (PT015_14580).
2) 5-Phosphoribosylamine <=> 5'-Phosphoribosylglycinamide. ATP + 5-Phosphoribosylamine + Glycine <=> ADP + Orthophosphate + 5'-Phosphoribosylglycinamide (R04144, EC 6.3.4.13). Catalysed by phosphoribosylamine---glycine ligase: purD (PT015_14880).
3) 5'-Phosphoribosylglycinamide <=> 5'-Phosphoribosyl-N-formylglycinamide. 10-Formyltetrahydrofolate + 5'-Phosphoribosylglycinamide <=> Tetrahydrofolate + 5'-Phosphoribosyl-N-formylglycinamide (R04325, EC 2.1.2.2). Catalysed by phosphoribosylglycinamide formyltransferase 1: purN (PT015_12835). Alternatively: Formate + ATP + 5'-Phosphoribosylglycinamide <=> ADP + Orthophosphate + 5'-Phosphoribosyl-N-formylglycinamide (R06974, EC 6.3.1.21). Catalysed by phosphoribosylglycinamide formyltransferase 2: purT (PT015_16990), purT (PT015_20335).
4) 5'-Phosphoribosyl-N-formylglycinamide <=> 2-(Formamido)-N1-(5'-phosphoribosyl)acetamidine. ATP + 5'-Phosphoribosyl-N-formylglycinamide + L-Glutamine + H2O <=> ADP + Orthophosphate + 2-(Formamido)-N1-(5'-phosphoribosyl)acetamidine + L-Glutamate (R04463, EC 6.3.5.3). Catalysed by phosphoribosylformylglycinamidine synthase subunit PurS: purS (PT015_14695), purS (PT015_14775); phosphoribosylformylglycinamidine synthase subunit PurQ / glutaminase: purQ (PT015_14770); phosphoribosylformylglycinamidine synthase subunit PurL: purL (PT015_14595).
5) 2-(Formamido)-N1-(5'-phosphoribosyl)acetamidine <=> Aminoimidazole ribotide. ATP + 2-(Formamido)-N1-(5'-phosphoribosyl)acetamidine <=> ADP + Orthophosphate + Aminoimidazole ribotide (R04208, EC 6.3.3.1). Catalysed by phosphoribosylformylglycinamidine cyclo-ligase: purM (PT015_14575).
6) Aminoimidazole ribotide <=> 5-Carboxyamino-1-(5-phospho-D-ribosyl)imidazole. ATP + Aminoimidazole ribotide + HCO3- <=> ADP + Orthophosphate + 5-Carboxyamino-1-(5-phospho-D-ribosyl)imidazole (R07404, EC 6.3.4.18). Catalysed by 5-(carboxyamino)imidazole ribonucleotide synthase: PT015_23705.
7) 5-Carboxyamino-1-(5-phospho-D-ribosyl)imidazole <=> 1-(5-Phospho-D-ribosyl)-5-amino-4-imidazolecarboxylate (R07405, EC 5.4.99.18). Catalysed by 5-(carboxyamino)imidazole ribonucleotide mutase: purE (PT015_23710).
8) 1-(5-Phospho-D-ribosyl)-5-amino-4-imidazolecarboxylate <=> 1-(5'-Phosphoribosyl)-5-amino-4-(N-succinocarboxamide)-imidazole. ATP + 1-(5-Phospho-D-ribosyl)-5-amino-4-imidazolecarboxylate + L-Aspartate <=> ADP + Orthophosphate + 1-(5'-Phosphoribosyl)-5-amino-4-(N-succinocarboxamide)-imidazole (R04591, EC 6.3.2.6). Catalysed by phosphoribosylaminoimidazole-succinocarboxamide synthase: PT015_14815.
9) 1-(5'-Phosphoribosyl)-5-amino-4-(N-succinocarboxamide)-imidazole <=> 1-(5'-Phosphoribosyl)-5-amino-4-imidazolecarboxamide. 1-(5'-Phosphoribosyl)-5-amino-4-(N-succinocarboxamide)-imidazole <=> Fumarate + 1-(5'-Phosphoribosyl)-5-amino-4-imidazolecarboxamide (R04559, EC 4.3.2.2). Catalysed by adenylosuccinate lyase: purB (PT015_14830).
10) 1-(5'-Phosphoribosyl)-5-amino-4-imidazolecarboxamide <=> 1-(5'-Phosphoribosyl)-5-formamido-4-imidazolecarboxamide. 10-Formyltetrahydrofolate + 1-(5'-Phosphoribosyl)-5-amino-4-imidazolecarboxamide <=> Tetrahydrofolate + 1-(5'-Phosphoribosyl)-5-formamido-4-imidazolecarboxamide (R04560, EC 2.1.2.3). Catalysed by phosphoribosylaminoimidazolecarboxamide formyltransferase / IMP cyclohydrolase: purH (PT015_12830), PT015_13445.
11) 1-(5'-Phosphoribosyl)-5-formamido-4-imidazolecarboxamide <=> IMP. IMP + H2O <=> 1-(5'-Phosphoribosyl)-5-formamido-4-imidazolecarboxamide (R01127, EC 3.5.4.10). Catalysed by phosphoribosylaminoimidazolecarboxamide formyltransferase / IMP cyclohydrolase: purH, PT015_13445.

[Reaction sequence 5]
1) beta-D-Glucose 6-phosphate <=> D-Glucono-1,5-lactone 6-phosphate. beta-D-Glucose 6-phosphate + NADP+ <=> D-Glucono-1,5-lactone 6-phosphate + NADPH + H+ (R02736, EC 1.1.1.363, 1.1.1.49). Catalysed by glucose-6-phosphate 1-dehydrogenase: zwf (PT015_03925), zwf (PT015_04050), PT015_11640. Alternatively: beta-D-Glucose 6-phosphate + NAD+ <=> D-Glucono-1,5-lactone 6-phosphate + NADH + H+ (R10907, EC 1.1.1.363). Catalysed by glucose-6-phosphate 1-dehydrogenase: zwf, PT015_11640.
2) D-Glucono-1,5-lactone 6-phosphate <=> 6-Phospho-D-gluconate. D-Glucono-1,5-lactone 6-phosphate + H2O <=> 6-Phospho-D-gluconate (R02035, EC 3.1.1.31). Catalysed by 6-phosphogluconolactonase: pgl (PT015_03915).
3) 6-Phospho-D-gluconate <=> D-Ribulose 5-phosphate. 6-Phospho-D-gluconate + NADP+ <=> D-Ribulose 5-phosphate + CO2 + NADPH + H+ (R01528, EC 1.1.1.44). Catalysed by 6-phosphogluconate dehydrogenase: gndA (PT015_05730), gnd (PT015_11635). Alternatively: 6-Phospho-D-gluconate + NAD+ <=> D-Ribulose 5-phosphate + CO2 + NADH + H+ (R10221, EC 1.1.1.343). Catalysed by 6-phosphogluconate dehydrogenase: gndA, gnd.
4) D-Ribulose 5-phosphate <=> D-Xylulose 5-phosphate (R01529, EC 5.1.3.1). Catalysed by ribulose-phosphate 3-epimerase: rpe (PT015_03735).
5) From the product of step 3: D-Ribulose 5-phosphate <=> D-Ribose 5-phosphate. D-Ribose 5-phosphate <=> D-Ribulose 5-phosphate (R01056, EC 5.3.1.6). Catalysed by ribose 5-phosphate isomerase B: PT015_08750.
6) D-Ribose 5-phosphate + D-Xylulose 5-phosphate <=> Sedoheptulose 7-phosphate + D-Glyceraldehyde 3-phosphate. Sedoheptulose 7-phosphate + D-Glyceraldehyde 3-phosphate <=> D-Ribose 5-phosphate + D-Xylulose 5-phosphate (R01641, EC 2.2.1.1). Catalysed by transketolase: tkt (PT015_03935).
7) Sedoheptulose 7-phosphate + D-Glyceraldehyde 3-phosphate <=> D-Erythrose 4-phosphate + D-Fructose 6-phosphate (R08575, EC 2.2.1.2). Catalysed by transaldolase: tal (PT015_03930).
8) D-Erythrose 4-phosphate + D-Xylulose 5-phosphate <=> D-Fructose 6-phosphate + D-Glyceraldehyde 3-phosphate. D-Fructose 6-phosphate + D-Glyceraldehyde 3-phosphate <=> D-Erythrose 4-phosphate + D-Xylulose 5-phosphate (R01067, EC 2.2.1.1). Catalysed by transketolase: tkt.
9) D-Fructose 6-phosphate <=> alpha-D-Glucose 6-phosphate. alpha-D-Glucose 6-phosphate <=> D-Fructose 6-phosphate (R13199, EC 5.3.1.9). Catalysed by glucose-6-phosphate isomerase: pgi (PT015_12900).
10) alpha-D-Glucose 6-phosphate <=> beta-D-Glucose 6-phosphate (R02739, EC 5.3.1.9). Catalysed by glucose-6-phosphate isomerase: pgi.

[Reaction sequence 6]
1) Pyruvate <=> (S)-2-Acetolactate. (S)-2-Acetolactate + CO2 <=> 2 Pyruvate (R00226, EC 2.2.1.6). Catalysed by acetolactate synthase I/II/III large subunit: PT015_01465, PT015_15250, PT015_18650, PT015_19565; acetolactate synthase I/III small subunit: ilvN (PT015_01470).
2) (S)-2-Acetolactate <=> 3-Hydroxy-3-methyl-2-oxobutanoic acid (R05071, EC 1.1.1.86). Catalysed by ketol-acid reductoisomerase: ilvC (PT015_01475).
3) 3-Hydroxy-3-methyl-2-oxobutanoic acid => (R)-2,3-Dihydroxy-3-methylbutanoate. (R)-2,3-Dihydroxy-3-methylbutanoate + NADP+ <=> 3-Hydroxy-3-methyl-2-oxobutanoic acid + NADPH + H+ (R04440, EC 1.1.1.86). Catalysed by ketol-acid reductoisomerase: ilvC.
Alternative to steps 2-3: (S)-2-Acetolactate => (R)-2,3-Dihydroxy-3-methylbutanoate. (R)-2,3-Dihydroxy-3-methylbutanoate + NADP+ <=> (S)-2-Acetolactate + NADPH + H+ (R04439, EC 1.1.1.86). Catalysed by ketol-acid reductoisomerase: ilvC.
4) (R)-2,3-Dihydroxy-3-methylbutanoate <=> 3-Methyl-2-oxobutanoic acid. (R)-2,3-Dihydroxy-3-methylbutanoate <=> 3-Methyl-2-oxobutanoic acid + H2O (R04441, EC 4.2.1.9). Catalysed by dihydroxy-acid dehydratase: ilvD (PT015_19280).

This pathway is Metabolic pathways - Candidatus Mycobacterium wuenschmannii.
KEGG pathway mwu01100
Class: Pathway map
